iPAE1146_1 (CMMrB/MetabolicNetworkCCBH4851): beta-Alanine metabolism
Organism: Pseudomonas aeruginosa PAO1
3 reactions and 2 genes.

reaction | equation | compartment | EC | gene rule | PMID
3-aminopropanaldehyde dehydrogenase | NAD + H2O + 3-aminopropanaldehyde <=> NADH + H+ + beta-Alanine | cytoplasm | 1.2.1.3, 1.2.1.5, 1.2.1.19 | PA5312 | -
aspartate 1-decarboxylase | H+ + L-Aspartate => CO2 + beta-Alanine | cytoplasm | 4.1.1.11, 4.1.1.15 | panD | -
1,3-diaminopropane oxidase | H2O + O2 + 1,3-Propanediamine => H2O2 + NH3 + 3-Aminopropanal | cytoplasm | 1.4.3.21, 1.4.3.22 | - | -

Genes: PA5312, panD